One subsystem of blankName (bioengtaltech/eciYali5-GEM), a genome-scale metabolic model of Yarrowia lipolytica CLIB122: 20 reactions.

- 1D-myo-inositol 1-phosphate [endoplasmic reticulum] <-> 1D-myo-inositol 1-phosphate [cytoplasm]. 1D-myo-inositol 1-phosphate transport, no gene assigned.
- ADP [cytoplasm] <-> ADP [endoplasmic reticulum]. ADP transport, no gene assigned.
- ATP [cytoplasm] <-> ATP [endoplasmic reticulum]. ATP transport, no gene assigned.
- CO2 [cytoplasm] <-> CO2 [endoplasmic reticulum]. CO2 transport, no gene assigned.
- CoA [cytoplasm] <-> CoA [endoplasmic reticulum]. coenzyme A transport, no gene assigned.
- dolichyl phosphate_C20H37O4P(C5H8)n [cytoplasm] <-> dolichyl phosphate_C20H37O4P(C5H8)n [endoplasmic reticulum]. dolichol phosphate transport, no gene assigned.
- ergosta-5,7,22,24(28)-tetraen-3beta-ol [cytoplasm] <-> ergosta-5,7,22,24(28)-tetraen-3beta-ol [endoplasmic reticulum]. ergosta-5,6,22,24,(28)-tetraen-3beta-ol transport, no gene assigned.
- ergosterol [endoplasmic reticulum] <-> ergosterol [cytoplasm]. ergosterol transport, no gene assigned.
- H+_p+1 [cytoplasm] <-> H+_p+1 [endoplasmic reticulum]. H+ diffusion, no gene assigned.
- hexacosanoyl-CoA [cytoplasm] <-> hexacosanoyl-CoA [endoplasmic reticulum]. hexacosanoyl-CoA transport, no gene assigned.
- L-serine [cytoplasm] <-> L-serine [endoplasmic reticulum]. L-serine transport, no gene assigned.
- mannan [cytoplasm] <-> mannan [endoplasmic reticulum]. mannan transport, no gene assigned.
- NADP(+) [cytoplasm] <-> NADP(+) [endoplasmic reticulum]. NADP(+) transport, no gene assigned.
- NADPH [cytoplasm] <-> NADPH [endoplasmic reticulum]. NADPH transport, no gene assigned.
- oxygen [cytoplasm] <-> oxygen [endoplasmic reticulum]. O2 transport, no gene assigned.
- palmitoyl-CoA [cytoplasm] <-> palmitoyl-CoA [endoplasmic reticulum]. palmitoyl-CoA transport, no gene assigned.
- squalene [cytoplasm] <-> squalene [endoplasmic reticulum]. squalene transport, no gene assigned.
- (S)-2,3-epoxysqualene [endoplasmic reticulum] <-> (S)-2,3-epoxysqualene [cytoplasm]. squalene-2,3-epoxide transport, no gene assigned.
- tetracosanoyl-CoA [cytoplasm] <-> tetracosanoyl-CoA [endoplasmic reticulum]. tetracosanoyl-CoA transport, no gene assigned.
- H2O [cytoplasm] <-> H2O [endoplasmic reticulum]. water diffusion, no gene assigned.

Subsystem: Transport, ER